Reactions with no subsystem in Saccharomyces cerevisiae S288C (part 95 of 132)
Subsystem of modelSCE_BGL (edkerk/pcSecYeastSpecies), a genome-scale metabolic model of Saccharomyces cerevisiae S288C. It holds 21256 reactions and 874 genes.

18277. r_YDR483W_peptide_translation
   1774 H2O + 887 ATP + 887 GTP + 32 Ala-tRNA(Ala) + 13 Arg-tRNA(Arg) + 27 Asn-tRNA(Asn) + 26 Asp-tRNA(Asp) + 8 Cys-tRNA(Cys) + 13 Gln-tRNA(Gln) + 38 Glu-tRNA(Glu) + 18 Gly-tRNA(Gly) + 10 His-tRNA(His) + 23 Ile-tRNA(Ile) + 32 Leu-tRNA(Leu) + 36 Lys-tRNA(Lys) + 8 Met-tRNA(Met) + 26 Phe-tRNA(Phe) + 20 Pro-tRNA(Pro) + 34 Ser-tRNA(Ser) + 20 Thr-tRNA(Thr) + 12 Trp-tRNA(Trp) + 28 Tyr-tRNA(Tyr) + 19 Val-tRNA(Val) => 1774 H+ + 1774 phosphate + 887 ADP + 887 GDP + 32 tRNA(Ala) + 13 tRNA(Arg) + 27 tRNA(Asn) + 26 tRNA(Asp) + 8 tRNA(Cys) + 13 tRNA(Gln) + 38 tRNA(Glu) + 18 tRNA(Gly) + 10 tRNA(His) + 23 tRNA(Ile) + 32 tRNA(Leu) + 36 tRNA(Lys) + 8 tRNA(Met) + 26 tRNA(Phe) + 20 tRNA(Pro) + 34 tRNA(Ser) + 20 tRNA(Thr) + 12 tRNA(Trp) + 28 tRNA(Tyr) + 19 tRNA(Val) + YDR483W_peptide  (cytoplasm)

18278. r_YDR487C_peptide_translation
   838 H2O + 419 ATP + 419 GTP + 19 Ala-tRNA(Ala) + 10 Arg-tRNA(Arg) + 7 Asn-tRNA(Asn) + 17 Asp-tRNA(Asp) + 6 Cys-tRNA(Cys) + 8 Gln-tRNA(Gln) + 11 Glu-tRNA(Glu) + 17 Gly-tRNA(Gly) + 7 His-tRNA(His) + 12 Ile-tRNA(Ile) + 18 Leu-tRNA(Leu) + 11 Lys-tRNA(Lys) + 9 Met-tRNA(Met) + 7 Phe-tRNA(Phe) + 8 Pro-tRNA(Pro) + 13 Ser-tRNA(Ser) + 14 Thr-tRNA(Thr) + 3 Tyr-tRNA(Tyr) + 12 Val-tRNA(Val) => 838 H+ + 838 phosphate + 419 ADP + 419 GDP + 19 tRNA(Ala) + 10 tRNA(Arg) + 7 tRNA(Asn) + 17 tRNA(Asp) + 6 tRNA(Cys) + 8 tRNA(Gln) + 11 tRNA(Glu) + 17 tRNA(Gly) + 7 tRNA(His) + 12 tRNA(Ile) + 18 tRNA(Leu) + 11 tRNA(Lys) + 9 tRNA(Met) + 7 tRNA(Phe) + 8 tRNA(Pro) + 13 tRNA(Ser) + 14 tRNA(Thr) + 3 tRNA(Tyr) + 12 tRNA(Val) + YDR487C_peptide  (cytoplasm)

18279. r_YDR497C_peptide_translation
   2342 H2O + 1171 ATP + 1171 GTP + 44 Ala-tRNA(Ala) + 19 Arg-tRNA(Arg) + 21 Asn-tRNA(Asn) + 20 Asp-tRNA(Asp) + 9 Cys-tRNA(Cys) + 20 Gln-tRNA(Gln) + 27 Glu-tRNA(Glu) + 51 Gly-tRNA(Gly) + 8 His-tRNA(His) + 60 Ile-tRNA(Ile) + 53 Leu-tRNA(Leu) + 24 Lys-tRNA(Lys) + 14 Met-tRNA(Met) + 37 Phe-tRNA(Phe) + 19 Pro-tRNA(Pro) + 49 Ser-tRNA(Ser) + 44 Thr-tRNA(Thr) + 8 Trp-tRNA(Trp) + 15 Tyr-tRNA(Tyr) + 43 Val-tRNA(Val) => 2342 H+ + 2342 phosphate + 1171 ADP + 1171 GDP + 44 tRNA(Ala) + 19 tRNA(Arg) + 21 tRNA(Asn) + 20 tRNA(Asp) + 9 tRNA(Cys) + 20 tRNA(Gln) + 27 tRNA(Glu) + 51 tRNA(Gly) + 8 tRNA(His) + 60 tRNA(Ile) + 53 tRNA(Leu) + 24 tRNA(Lys) + 14 tRNA(Met) + 37 tRNA(Phe) + 19 tRNA(Pro) + 49 tRNA(Ser) + 44 tRNA(Thr) + 8 tRNA(Trp) + 15 tRNA(Tyr) + 43 tRNA(Val) + YDR497C_peptide  (cytoplasm)

18280. r_YDR502C_peptide_translation
   1542 H2O + 771 ATP + 771 GTP + 34 Ala-tRNA(Ala) + 15 Arg-tRNA(Arg) + 6 Asn-tRNA(Asn) + 34 Asp-tRNA(Asp) + 5 Cys-tRNA(Cys) + 17 Gln-tRNA(Gln) + 22 Glu-tRNA(Glu) + 31 Gly-tRNA(Gly) + 6 His-tRNA(His) + 27 Ile-tRNA(Ile) + 29 Leu-tRNA(Leu) + 30 Lys-tRNA(Lys) + 8 Met-tRNA(Met) + 13 Phe-tRNA(Phe) + 16 Pro-tRNA(Pro) + 24 Ser-tRNA(Ser) + 24 Thr-tRNA(Thr) + 4 Trp-tRNA(Trp) + 15 Tyr-tRNA(Tyr) + 25 Val-tRNA(Val) => 1542 H+ + 1542 phosphate + 771 ADP + 771 GDP + 34 tRNA(Ala) + 15 tRNA(Arg) + 6 tRNA(Asn) + 34 tRNA(Asp) + 5 tRNA(Cys) + 17 tRNA(Gln) + 22 tRNA(Glu) + 31 tRNA(Gly) + 6 tRNA(His) + 27 tRNA(Ile) + 29 tRNA(Leu) + 30 tRNA(Lys) + 8 tRNA(Met) + 13 tRNA(Phe) + 16 tRNA(Pro) + 24 tRNA(Ser) + 24 tRNA(Thr) + 4 tRNA(Trp) + 15 tRNA(Tyr) + 25 tRNA(Val) + YDR502C_peptide  (cytoplasm)

18281. r_YDR503C_peptide_translation
   1102 H2O + 551 ATP + 551 GTP + 8 Ala-tRNA(Ala) + 14 Arg-tRNA(Arg) + 10 Asn-tRNA(Asn) + 16 Asp-tRNA(Asp) + 10 Cys-tRNA(Cys) + 5 Gln-tRNA(Gln) + 8 Glu-tRNA(Glu) + 12 Gly-tRNA(Gly) + 7 His-tRNA(His) + 23 Ile-tRNA(Ile) + 34 Leu-tRNA(Leu) + 15 Lys-tRNA(Lys) + 11 Met-tRNA(Met) + 15 Phe-tRNA(Phe) + 11 Pro-tRNA(Pro) + 24 Ser-tRNA(Ser) + 13 Thr-tRNA(Thr) + 7 Trp-tRNA(Trp) + 10 Tyr-tRNA(Tyr) + 22 Val-tRNA(Val) => 1102 H+ + 1102 phosphate + 551 ADP + 551 GDP + 8 tRNA(Ala) + 14 tRNA(Arg) + 10 tRNA(Asn) + 16 tRNA(Asp) + 10 tRNA(Cys) + 5 tRNA(Gln) + 8 tRNA(Glu) + 12 tRNA(Gly) + 7 tRNA(His) + 23 tRNA(Ile) + 34 tRNA(Leu) + 15 tRNA(Lys) + 11 tRNA(Met) + 15 tRNA(Phe) + 11 tRNA(Pro) + 24 tRNA(Ser) + 13 tRNA(Thr) + 7 tRNA(Trp) + 10 tRNA(Tyr) + 22 tRNA(Val) + YDR503C_peptide  (cytoplasm)

18282. r_YDR508C_peptide_translation
   2658 H2O + 1329 ATP + 1329 GTP + 54 Ala-tRNA(Ala) + 27 Arg-tRNA(Arg) + 29 Asn-tRNA(Asn) + 26 Asp-tRNA(Asp) + 13 Cys-tRNA(Cys) + 21 Gln-tRNA(Gln) + 35 Glu-tRNA(Glu) + 53 Gly-tRNA(Gly) + 10 His-tRNA(His) + 50 Ile-tRNA(Ile) + 57 Leu-tRNA(Leu) + 36 Lys-tRNA(Lys) + 20 Met-tRNA(Met) + 38 Phe-tRNA(Phe) + 24 Pro-tRNA(Pro) + 55 Ser-tRNA(Ser) + 27 Thr-tRNA(Thr) + 13 Trp-tRNA(Trp) + 26 Tyr-tRNA(Tyr) + 50 Val-tRNA(Val) => 2658 H+ + 2658 phosphate + 1329 ADP + 1329 GDP + 54 tRNA(Ala) + 27 tRNA(Arg) + 29 tRNA(Asn) + 26 tRNA(Asp) + 13 tRNA(Cys) + 21 tRNA(Gln) + 35 tRNA(Glu) + 53 tRNA(Gly) + 10 tRNA(His) + 50 tRNA(Ile) + 57 tRNA(Leu) + 36 tRNA(Lys) + 20 tRNA(Met) + 38 tRNA(Phe) + 24 tRNA(Pro) + 55 tRNA(Ser) + 27 tRNA(Thr) + 13 tRNA(Trp) + 26 tRNA(Tyr) + 50 tRNA(Val) + YDR508C_peptide  (cytoplasm)

18283. r_YDR513W_peptide_translation
   578 H2O + 289 ATP + 289 GTP + 9 Ala-tRNA(Ala) + 2 Arg-tRNA(Arg) + 8 Asn-tRNA(Asn) + 5 Asp-tRNA(Asp) + 2 Cys-tRNA(Cys) + 6 Gln-tRNA(Gln) + 11 Glu-tRNA(Glu) + 7 Gly-tRNA(Gly) + 2 His-tRNA(His) + 13 Ile-tRNA(Ile) + 15 Leu-tRNA(Leu) + 14 Lys-tRNA(Lys) + 4 Met-tRNA(Met) + 7 Phe-tRNA(Phe) + 5 Pro-tRNA(Pro) + 10 Ser-tRNA(Ser) + 10 Thr-tRNA(Thr) + 3 Tyr-tRNA(Tyr) + 11 Val-tRNA(Val) => 578 H+ + 578 phosphate + 289 ADP + 289 GDP + 9 tRNA(Ala) + 2 tRNA(Arg) + 8 tRNA(Asn) + 5 tRNA(Asp) + 2 tRNA(Cys) + 6 tRNA(Gln) + 11 tRNA(Glu) + 7 tRNA(Gly) + 2 tRNA(His) + 13 tRNA(Ile) + 15 tRNA(Leu) + 14 tRNA(Lys) + 4 tRNA(Met) + 7 tRNA(Phe) + 5 tRNA(Pro) + 10 tRNA(Ser) + 10 tRNA(Thr) + 3 tRNA(Tyr) + 11 tRNA(Val) + YDR513W_peptide  (cytoplasm)

18284. r_YDR516C_peptide_translation
   2006 H2O + 1003 ATP + 1003 GTP + 27 Ala-tRNA(Ala) + 28 Arg-tRNA(Arg) + 21 Asn-tRNA(Asn) + 26 Asp-tRNA(Asp) + 9 Cys-tRNA(Cys) + 14 Gln-tRNA(Gln) + 39 Glu-tRNA(Glu) + 38 Gly-tRNA(Gly) + 13 His-tRNA(His) + 32 Ile-tRNA(Ile) + 60 Leu-tRNA(Leu) + 28 Lys-tRNA(Lys) + 11 Met-tRNA(Met) + 19 Phe-tRNA(Phe) + 18 Pro-tRNA(Pro) + 36 Ser-tRNA(Ser) + 34 Thr-tRNA(Thr) + 2 Trp-tRNA(Trp) + 18 Tyr-tRNA(Tyr) + 28 Val-tRNA(Val) => 2006 H+ + 2006 phosphate + 1003 ADP + 1003 GDP + 27 tRNA(Ala) + 28 tRNA(Arg) + 21 tRNA(Asn) + 26 tRNA(Asp) + 9 tRNA(Cys) + 14 tRNA(Gln) + 39 tRNA(Glu) + 38 tRNA(Gly) + 13 tRNA(His) + 32 tRNA(Ile) + 60 tRNA(Leu) + 28 tRNA(Lys) + 11 tRNA(Met) + 19 tRNA(Phe) + 18 tRNA(Pro) + 36 tRNA(Ser) + 34 tRNA(Thr) + 2 tRNA(Trp) + 18 tRNA(Tyr) + 28 tRNA(Val) + YDR516C_peptide  (cytoplasm)

18285. r_YDR529C_peptide_translation
   514 H2O + 257 ATP + 257 GTP + 13 Ala-tRNA(Ala) + 7 Arg-tRNA(Arg) + 5 Asn-tRNA(Asn) + 7 Asp-tRNA(Asp) + Cys-tRNA(Cys) + 5 Gln-tRNA(Gln) + 12 Glu-tRNA(Glu) + 3 Gly-tRNA(Gly) + 3 His-tRNA(His) + 11 Ile-tRNA(Ile) + 16 Leu-tRNA(Leu) + 9 Lys-tRNA(Lys) + 3 Met-tRNA(Met) + 3 Phe-tRNA(Phe) + 8 Pro-tRNA(Pro) + 6 Ser-tRNA(Ser) + 4 Thr-tRNA(Thr) + Trp-tRNA(Trp) + 6 Tyr-tRNA(Tyr) + 5 Val-tRNA(Val) => 514 H+ + 514 phosphate + 257 ADP + 257 GDP + 13 tRNA(Ala) + 7 tRNA(Arg) + 5 tRNA(Asn) + 7 tRNA(Asp) + tRNA(Cys) + 5 tRNA(Gln) + 12 tRNA(Glu) + 3 tRNA(Gly) + 3 tRNA(His) + 11 tRNA(Ile) + 16 tRNA(Leu) + 9 tRNA(Lys) + 3 tRNA(Met) + 3 tRNA(Phe) + 8 tRNA(Pro) + 6 tRNA(Ser) + 4 tRNA(Thr) + tRNA(Trp) + 6 tRNA(Tyr) + 5 tRNA(Val) + YDR529C_peptide  (cytoplasm)

18286. r_YDR530C_peptide_translation
   1306 H2O + 653 ATP + 653 GTP + 16 Ala-tRNA(Ala) + 5 Arg-tRNA(Arg) + 17 Asn-tRNA(Asn) + 26 Asp-tRNA(Asp) + 8 Cys-tRNA(Cys) + 15 Gln-tRNA(Gln) + 21 Glu-tRNA(Glu) + 12 Gly-tRNA(Gly) + 12 His-tRNA(His) + 7 Ile-tRNA(Ile) + 38 Leu-tRNA(Leu) + 28 Lys-tRNA(Lys) + 9 Met-tRNA(Met) + 15 Phe-tRNA(Phe) + 22 Pro-tRNA(Pro) + 22 Ser-tRNA(Ser) + 19 Thr-tRNA(Thr) + 3 Trp-tRNA(Trp) + 10 Tyr-tRNA(Tyr) + 21 Val-tRNA(Val) => 1306 H+ + 1306 phosphate + 653 ADP + 653 GDP + 16 tRNA(Ala) + 5 tRNA(Arg) + 17 tRNA(Asn) + 26 tRNA(Asp) + 8 tRNA(Cys) + 15 tRNA(Gln) + 21 tRNA(Glu) + 12 tRNA(Gly) + 12 tRNA(His) + 7 tRNA(Ile) + 38 tRNA(Leu) + 28 tRNA(Lys) + 9 tRNA(Met) + 15 tRNA(Phe) + 22 tRNA(Pro) + 22 tRNA(Ser) + 19 tRNA(Thr) + 3 tRNA(Trp) + 10 tRNA(Tyr) + 21 tRNA(Val) + YDR530C_peptide  (cytoplasm)

18287. r_YDR531W_peptide_translation
   1474 H2O + 737 ATP + 737 GTP + 17 Ala-tRNA(Ala) + 9 Arg-tRNA(Arg) + 28 Asn-tRNA(Asn) + 17 Asp-tRNA(Asp) + 3 Cys-tRNA(Cys) + 13 Gln-tRNA(Gln) + 19 Glu-tRNA(Glu) + 35 Gly-tRNA(Gly) + 10 His-tRNA(His) + 34 Ile-tRNA(Ile) + 30 Leu-tRNA(Leu) + 21 Lys-tRNA(Lys) + 13 Met-tRNA(Met) + 21 Phe-tRNA(Phe) + 8 Pro-tRNA(Pro) + 36 Ser-tRNA(Ser) + 23 Thr-tRNA(Thr) + 3 Trp-tRNA(Trp) + 18 Tyr-tRNA(Tyr) + 10 Val-tRNA(Val) => 1474 H+ + 1474 phosphate + 737 ADP + 737 GDP + 17 tRNA(Ala) + 9 tRNA(Arg) + 28 tRNA(Asn) + 17 tRNA(Asp) + 3 tRNA(Cys) + 13 tRNA(Gln) + 19 tRNA(Glu) + 35 tRNA(Gly) + 10 tRNA(His) + 34 tRNA(Ile) + 30 tRNA(Leu) + 21 tRNA(Lys) + 13 tRNA(Met) + 21 tRNA(Phe) + 8 tRNA(Pro) + 36 tRNA(Ser) + 23 tRNA(Thr) + 3 tRNA(Trp) + 18 tRNA(Tyr) + 10 tRNA(Val) + YDR531W_peptide  (cytoplasm)

18288. r_YDR533C_peptide_translation
   954 H2O + 477 ATP + 477 GTP + 24 Ala-tRNA(Ala) + 4 Arg-tRNA(Arg) + 10 Asn-tRNA(Asn) + 23 Asp-tRNA(Asp) + Cys-tRNA(Cys) + 3 Gln-tRNA(Gln) + 11 Glu-tRNA(Glu) + 21 Gly-tRNA(Gly) + 5 His-tRNA(His) + 11 Ile-tRNA(Ile) + 17 Leu-tRNA(Leu) + 23 Lys-tRNA(Lys) + 2 Met-tRNA(Met) + 15 Phe-tRNA(Phe) + 9 Pro-tRNA(Pro) + 13 Ser-tRNA(Ser) + 17 Thr-tRNA(Thr) + 2 Trp-tRNA(Trp) + 8 Tyr-tRNA(Tyr) + 19 Val-tRNA(Val) => 954 H+ + 954 phosphate + 477 ADP + 477 GDP + 24 tRNA(Ala) + 4 tRNA(Arg) + 10 tRNA(Asn) + 23 tRNA(Asp) + tRNA(Cys) + 3 tRNA(Gln) + 11 tRNA(Glu) + 21 tRNA(Gly) + 5 tRNA(His) + 11 tRNA(Ile) + 17 tRNA(Leu) + 23 tRNA(Lys) + 2 tRNA(Met) + 15 tRNA(Phe) + 9 tRNA(Pro) + 13 tRNA(Ser) + 17 tRNA(Thr) + 2 tRNA(Trp) + 8 tRNA(Tyr) + 19 tRNA(Val) + YDR533C_peptide  (cytoplasm)

18289. r_YDR536W_peptide_translation
   2282 H2O + 1141 ATP + 1141 GTP + 43 Ala-tRNA(Ala) + 24 Arg-tRNA(Arg) + 27 Asn-tRNA(Asn) + 22 Asp-tRNA(Asp) + 9 Cys-tRNA(Cys) + 18 Gln-tRNA(Gln) + 31 Glu-tRNA(Glu) + 46 Gly-tRNA(Gly) + 8 His-tRNA(His) + 41 Ile-tRNA(Ile) + 53 Leu-tRNA(Leu) + 25 Lys-tRNA(Lys) + 16 Met-tRNA(Met) + 45 Phe-tRNA(Phe) + 15 Pro-tRNA(Pro) + 46 Ser-tRNA(Ser) + 40 Thr-tRNA(Thr) + 10 Trp-tRNA(Trp) + 20 Tyr-tRNA(Tyr) + 31 Val-tRNA(Val) => 2282 H+ + 2282 phosphate + 1141 ADP + 1141 GDP + 43 tRNA(Ala) + 24 tRNA(Arg) + 27 tRNA(Asn) + 22 tRNA(Asp) + 9 tRNA(Cys) + 18 tRNA(Gln) + 31 tRNA(Glu) + 46 tRNA(Gly) + 8 tRNA(His) + 41 tRNA(Ile) + 53 tRNA(Leu) + 25 tRNA(Lys) + 16 tRNA(Met) + 45 tRNA(Phe) + 15 tRNA(Pro) + 46 tRNA(Ser) + 40 tRNA(Thr) + 10 tRNA(Trp) + 20 tRNA(Tyr) + 31 tRNA(Val) + YDR536W_peptide  (cytoplasm)

18290. r_YDR538W_peptide_translation
   974 H2O + 487 ATP + 487 GTP + 19 Ala-tRNA(Ala) + 16 Arg-tRNA(Arg) + 4 Asn-tRNA(Asn) + 9 Asp-tRNA(Asp) + 4 Cys-tRNA(Cys) + 3 Gln-tRNA(Gln) + 11 Glu-tRNA(Glu) + 13 Gly-tRNA(Gly) + 7 His-tRNA(His) + 19 Ile-tRNA(Ile) + 26 Leu-tRNA(Leu) + 14 Lys-tRNA(Lys) + 6 Met-tRNA(Met) + 12 Phe-tRNA(Phe) + 14 Pro-tRNA(Pro) + 21 Ser-tRNA(Ser) + 22 Thr-tRNA(Thr) + 3 Trp-tRNA(Trp) + 3 Tyr-tRNA(Tyr) + 17 Val-tRNA(Val) => 974 H+ + 974 phosphate + 487 ADP + 487 GDP + 19 tRNA(Ala) + 16 tRNA(Arg) + 4 tRNA(Asn) + 9 tRNA(Asp) + 4 tRNA(Cys) + 3 tRNA(Gln) + 11 tRNA(Glu) + 13 tRNA(Gly) + 7 tRNA(His) + 19 tRNA(Ile) + 26 tRNA(Leu) + 14 tRNA(Lys) + 6 tRNA(Met) + 12 tRNA(Phe) + 14 tRNA(Pro) + 21 tRNA(Ser) + 22 tRNA(Thr) + 3 tRNA(Trp) + 3 tRNA(Tyr) + 17 tRNA(Val) + YDR538W_peptide  (cytoplasm)

18291. r_YDR539W_peptide_translation
   2018 H2O + 1009 ATP + 1009 GTP + 32 Ala-tRNA(Ala) + 14 Arg-tRNA(Arg) + 13 Asn-tRNA(Asn) + 30 Asp-tRNA(Asp) + 11 Cys-tRNA(Cys) + 13 Gln-tRNA(Gln) + 35 Glu-tRNA(Glu) + 33 Gly-tRNA(Gly) + 15 His-tRNA(His) + 38 Ile-tRNA(Ile) + 47 Leu-tRNA(Leu) + 39 Lys-tRNA(Lys) + 13 Met-tRNA(Met) + 21 Phe-tRNA(Phe) + 34 Pro-tRNA(Pro) + 29 Ser-tRNA(Ser) + 29 Thr-tRNA(Thr) + 7 Trp-tRNA(Trp) + 17 Tyr-tRNA(Tyr) + 34 Val-tRNA(Val) => 2018 H+ + 2018 phosphate + 1009 ADP + 1009 GDP + 32 tRNA(Ala) + 14 tRNA(Arg) + 13 tRNA(Asn) + 30 tRNA(Asp) + 11 tRNA(Cys) + 13 tRNA(Gln) + 35 tRNA(Glu) + 33 tRNA(Gly) + 15 tRNA(His) + 38 tRNA(Ile) + 47 tRNA(Leu) + 39 tRNA(Lys) + 13 tRNA(Met) + 21 tRNA(Phe) + 34 tRNA(Pro) + 29 tRNA(Ser) + 29 tRNA(Thr) + 7 tRNA(Trp) + 17 tRNA(Tyr) + 34 tRNA(Val) + YDR539W_peptide  (cytoplasm)

18292. r_YEL004W_peptide_translation
   1374 H2O + 687 ATP + 687 GTP + 11 Ala-tRNA(Ala) + 12 Arg-tRNA(Arg) + 19 Asn-tRNA(Asn) + 8 Asp-tRNA(Asp) + 9 Cys-tRNA(Cys) + 11 Gln-tRNA(Gln) + 9 Glu-tRNA(Glu) + 18 Gly-tRNA(Gly) + 7 His-tRNA(His) + 30 Ile-tRNA(Ile) + 46 Leu-tRNA(Leu) + 22 Lys-tRNA(Lys) + 5 Met-tRNA(Met) + 32 Phe-tRNA(Phe) + 9 Pro-tRNA(Pro) + 29 Ser-tRNA(Ser) + 24 Thr-tRNA(Thr) + 4 Trp-tRNA(Trp) + 16 Tyr-tRNA(Tyr) + 22 Val-tRNA(Val) => 1374 H+ + 1374 phosphate + 687 ADP + 687 GDP + 11 tRNA(Ala) + 12 tRNA(Arg) + 19 tRNA(Asn) + 8 tRNA(Asp) + 9 tRNA(Cys) + 11 tRNA(Gln) + 9 tRNA(Glu) + 18 tRNA(Gly) + 7 tRNA(His) + 30 tRNA(Ile) + 46 tRNA(Leu) + 22 tRNA(Lys) + 5 tRNA(Met) + 32 tRNA(Phe) + 9 tRNA(Pro) + 29 tRNA(Ser) + 24 tRNA(Thr) + 4 tRNA(Trp) + 16 tRNA(Tyr) + 22 tRNA(Val) + YEL004W_peptide  (cytoplasm)

18293. r_YEL006W_peptide_translation
   1346 H2O + 673 ATP + 673 GTP + 30 Ala-tRNA(Ala) + 12 Arg-tRNA(Arg) + 17 Asn-tRNA(Asn) + 10 Asp-tRNA(Asp) + 2 Cys-tRNA(Cys) + 15 Gln-tRNA(Gln) + 8 Glu-tRNA(Glu) + 22 Gly-tRNA(Gly) + 6 His-tRNA(His) + 19 Ile-tRNA(Ile) + 35 Leu-tRNA(Leu) + 22 Lys-tRNA(Lys) + 10 Met-tRNA(Met) + 19 Phe-tRNA(Phe) + 14 Pro-tRNA(Pro) + 26 Ser-tRNA(Ser) + 30 Thr-tRNA(Thr) + Trp-tRNA(Trp) + 17 Tyr-tRNA(Tyr) + 21 Val-tRNA(Val) => 1346 H+ + 1346 phosphate + 673 ADP + 673 GDP + 30 tRNA(Ala) + 12 tRNA(Arg) + 17 tRNA(Asn) + 10 tRNA(Asp) + 2 tRNA(Cys) + 15 tRNA(Gln) + 8 tRNA(Glu) + 22 tRNA(Gly) + 6 tRNA(His) + 19 tRNA(Ile) + 35 tRNA(Leu) + 22 tRNA(Lys) + 10 tRNA(Met) + 19 tRNA(Phe) + 14 tRNA(Pro) + 26 tRNA(Ser) + 30 tRNA(Thr) + tRNA(Trp) + 17 tRNA(Tyr) + 21 tRNA(Val) + YEL006W_peptide  (cytoplasm)

18294. r_YEL017C_A_peptide_translation
   178 H2O + 89 ATP + 89 GTP + 3 Ala-tRNA(Ala) + 4 Arg-tRNA(Arg) + Cys-tRNA(Cys) + 3 Gln-tRNA(Gln) + 4 Gly-tRNA(Gly) + 7 Ile-tRNA(Ile) + 6 Leu-tRNA(Leu) + Lys-tRNA(Lys) + 3 Met-tRNA(Met) + 2 Phe-tRNA(Phe) + Pro-tRNA(Pro) + 2 Ser-tRNA(Ser) + 2 Thr-tRNA(Thr) + Trp-tRNA(Trp) + Tyr-tRNA(Tyr) + 3 Val-tRNA(Val) => 178 H+ + 178 phosphate + 89 ADP + 89 GDP + 3 tRNA(Ala) + 4 tRNA(Arg) + tRNA(Cys) + 3 tRNA(Gln) + 4 tRNA(Gly) + 7 tRNA(Ile) + 6 tRNA(Leu) + tRNA(Lys) + 3 tRNA(Met) + 2 tRNA(Phe) + tRNA(Pro) + 2 tRNA(Ser) + 2 tRNA(Thr) + tRNA(Trp) + tRNA(Tyr) + 3 tRNA(Val) + YEL017C_A_peptide  (cytoplasm)

18295. r_YEL021W_peptide_translation
   1074 H2O + 537 ATP + 537 GTP + 25 Ala-tRNA(Ala) + 14 Arg-tRNA(Arg) + 6 Asn-tRNA(Asn) + 19 Asp-tRNA(Asp) + 4 Cys-tRNA(Cys) + 8 Gln-tRNA(Gln) + 17 Glu-tRNA(Glu) + 27 Gly-tRNA(Gly) + 4 His-tRNA(His) + 14 Ile-tRNA(Ile) + 26 Leu-tRNA(Leu) + 22 Lys-tRNA(Lys) + 7 Met-tRNA(Met) + 8 Phe-tRNA(Phe) + 7 Pro-tRNA(Pro) + 12 Ser-tRNA(Ser) + 17 Thr-tRNA(Thr) + 3 Trp-tRNA(Trp) + 9 Tyr-tRNA(Tyr) + 19 Val-tRNA(Val) => 1074 H+ + 1074 phosphate + 537 ADP + 537 GDP + 25 tRNA(Ala) + 14 tRNA(Arg) + 6 tRNA(Asn) + 19 tRNA(Asp) + 4 tRNA(Cys) + 8 tRNA(Gln) + 17 tRNA(Glu) + 27 tRNA(Gly) + 4 tRNA(His) + 14 tRNA(Ile) + 26 tRNA(Leu) + 22 tRNA(Lys) + 7 tRNA(Met) + 8 tRNA(Phe) + 7 tRNA(Pro) + 12 tRNA(Ser) + 17 tRNA(Thr) + 3 tRNA(Trp) + 9 tRNA(Tyr) + 19 tRNA(Val) + YEL021W_peptide  (cytoplasm)

18296. r_YEL024W_peptide_translation
   866 H2O + 433 ATP + 433 GTP + 18 Ala-tRNA(Ala) + 9 Arg-tRNA(Arg) + 7 Asn-tRNA(Asn) + 14 Asp-tRNA(Asp) + 5 Cys-tRNA(Cys) + 5 Gln-tRNA(Gln) + 8 Glu-tRNA(Glu) + 18 Gly-tRNA(Gly) + 5 His-tRNA(His) + 13 Ile-tRNA(Ile) + 17 Leu-tRNA(Leu) + 15 Lys-tRNA(Lys) + 9 Met-tRNA(Met) + 8 Phe-tRNA(Phe) + 12 Pro-tRNA(Pro) + 18 Ser-tRNA(Ser) + 11 Thr-tRNA(Thr) + 3 Trp-tRNA(Trp) + 5 Tyr-tRNA(Tyr) + 16 Val-tRNA(Val) => 866 H+ + 866 phosphate + 433 ADP + 433 GDP + 18 tRNA(Ala) + 9 tRNA(Arg) + 7 tRNA(Asn) + 14 tRNA(Asp) + 5 tRNA(Cys) + 5 tRNA(Gln) + 8 tRNA(Glu) + 18 tRNA(Gly) + 5 tRNA(His) + 13 tRNA(Ile) + 17 tRNA(Leu) + 15 tRNA(Lys) + 9 tRNA(Met) + 8 tRNA(Phe) + 12 tRNA(Pro) + 18 tRNA(Ser) + 11 tRNA(Thr) + 3 tRNA(Trp) + 5 tRNA(Tyr) + 16 tRNA(Val) + YEL024W_peptide  (cytoplasm)

18297. r_YEL027W_peptide_translation
   646 H2O + 323 ATP + 323 GTP + 19 Ala-tRNA(Ala) + 4 Arg-tRNA(Arg) + 2 Asn-tRNA(Asn) + 3 Asp-tRNA(Asp) + 6 Cys-tRNA(Cys) + 6 Gln-tRNA(Gln) + 2 Glu-tRNA(Glu) + 22 Gly-tRNA(Gly) + 16 Ile-tRNA(Ile) + 22 Leu-tRNA(Leu) + 3 Lys-tRNA(Lys) + 4 Met-tRNA(Met) + 8 Phe-tRNA(Phe) + 5 Pro-tRNA(Pro) + 10 Ser-tRNA(Ser) + 6 Thr-tRNA(Thr) + 6 Tyr-tRNA(Tyr) + 17 Val-tRNA(Val) => 646 H+ + 646 phosphate + 323 ADP + 323 GDP + 19 tRNA(Ala) + 4 tRNA(Arg) + 2 tRNA(Asn) + 3 tRNA(Asp) + 6 tRNA(Cys) + 6 tRNA(Gln) + 2 tRNA(Glu) + 22 tRNA(Gly) + 16 tRNA(Ile) + 22 tRNA(Leu) + 3 tRNA(Lys) + 4 tRNA(Met) + 8 tRNA(Phe) + 5 tRNA(Pro) + 10 tRNA(Ser) + 6 tRNA(Thr) + 6 tRNA(Tyr) + 17 tRNA(Val) + YEL027W_peptide  (cytoplasm)

18298. r_YEL029C_peptide_translation
   1254 H2O + 627 ATP + 627 GTP + 14 Ala-tRNA(Ala) + 10 Arg-tRNA(Arg) + 13 Asn-tRNA(Asn) + 20 Asp-tRNA(Asp) + 7 Cys-tRNA(Cys) + 12 Gln-tRNA(Gln) + 18 Glu-tRNA(Glu) + 18 Gly-tRNA(Gly) + 6 His-tRNA(His) + 21 Ile-tRNA(Ile) + 34 Leu-tRNA(Leu) + 25 Lys-tRNA(Lys) + 12 Met-tRNA(Met) + 13 Phe-tRNA(Phe) + 12 Pro-tRNA(Pro) + 18 Ser-tRNA(Ser) + 19 Thr-tRNA(Thr) + 2 Trp-tRNA(Trp) + 17 Tyr-tRNA(Tyr) + 22 Val-tRNA(Val) => 1254 H+ + 1254 phosphate + 627 ADP + 627 GDP + 14 tRNA(Ala) + 10 tRNA(Arg) + 13 tRNA(Asn) + 20 tRNA(Asp) + 7 tRNA(Cys) + 12 tRNA(Gln) + 18 tRNA(Glu) + 18 tRNA(Gly) + 6 tRNA(His) + 21 tRNA(Ile) + 34 tRNA(Leu) + 25 tRNA(Lys) + 12 tRNA(Met) + 13 tRNA(Phe) + 12 tRNA(Pro) + 18 tRNA(Ser) + 19 tRNA(Thr) + 2 tRNA(Trp) + 17 tRNA(Tyr) + 22 tRNA(Val) + YEL029C_peptide  (cytoplasm)

18299. r_YEL031W_peptide_translation
   4866 H2O + 2433 ATP + 2433 GTP + 93 Ala-tRNA(Ala) + 44 Arg-tRNA(Arg) + 46 Asn-tRNA(Asn) + 61 Asp-tRNA(Asp) + 13 Cys-tRNA(Cys) + 41 Gln-tRNA(Gln) + 75 Glu-tRNA(Glu) + 72 Gly-tRNA(Gly) + 21 His-tRNA(His) + 83 Ile-tRNA(Ile) + 136 Leu-tRNA(Leu) + 82 Lys-tRNA(Lys) + 32 Met-tRNA(Met) + 69 Phe-tRNA(Phe) + 63 Pro-tRNA(Pro) + 89 Ser-tRNA(Ser) + 68 Thr-tRNA(Thr) + 12 Trp-tRNA(Trp) + 35 Tyr-tRNA(Tyr) + 81 Val-tRNA(Val) => 4866 H+ + 4866 phosphate + 2433 ADP + 2433 GDP + 93 tRNA(Ala) + 44 tRNA(Arg) + 46 tRNA(Asn) + 61 tRNA(Asp) + 13 tRNA(Cys) + 41 tRNA(Gln) + 75 tRNA(Glu) + 72 tRNA(Gly) + 21 tRNA(His) + 83 tRNA(Ile) + 136 tRNA(Leu) + 82 tRNA(Lys) + 32 tRNA(Met) + 69 tRNA(Phe) + 63 tRNA(Pro) + 89 tRNA(Ser) + 68 tRNA(Thr) + 12 tRNA(Trp) + 35 tRNA(Tyr) + 81 tRNA(Val) + YEL031W_peptide  (cytoplasm)

18300. r_YEL038W_peptide_translation
   914 H2O + 457 ATP + 457 GTP + 18 Ala-tRNA(Ala) + 5 Arg-tRNA(Arg) + 11 Asn-tRNA(Asn) + 18 Asp-tRNA(Asp) + Cys-tRNA(Cys) + 14 Gln-tRNA(Gln) + 9 Glu-tRNA(Glu) + 15 Gly-tRNA(Gly) + 4 His-tRNA(His) + 15 Ile-tRNA(Ile) + 21 Leu-tRNA(Leu) + 17 Lys-tRNA(Lys) + 2 Met-tRNA(Met) + 10 Phe-tRNA(Phe) + 12 Pro-tRNA(Pro) + 16 Ser-tRNA(Ser) + 10 Thr-tRNA(Thr) + Trp-tRNA(Trp) + 13 Tyr-tRNA(Tyr) + 16 Val-tRNA(Val) => 914 H+ + 914 phosphate + 457 ADP + 457 GDP + 18 tRNA(Ala) + 5 tRNA(Arg) + 11 tRNA(Asn) + 18 tRNA(Asp) + tRNA(Cys) + 14 tRNA(Gln) + 9 tRNA(Glu) + 15 tRNA(Gly) + 4 tRNA(His) + 15 tRNA(Ile) + 21 tRNA(Leu) + 17 tRNA(Lys) + 2 tRNA(Met) + 10 tRNA(Phe) + 12 tRNA(Pro) + 16 tRNA(Ser) + 10 tRNA(Thr) + tRNA(Trp) + 13 tRNA(Tyr) + 16 tRNA(Val) + YEL038W_peptide  (cytoplasm)

18301. r_YEL039C_peptide_translation
   458 H2O + 229 ATP + 229 GTP + 8 Ala-tRNA(Ala) + 3 Arg-tRNA(Arg) + 7 Asn-tRNA(Asn) + 5 Asp-tRNA(Asp) + 2 Cys-tRNA(Cys) + 3 Gln-tRNA(Gln) + 6 Glu-tRNA(Glu) + 12 Gly-tRNA(Gly) + 3 His-tRNA(His) + 5 Ile-tRNA(Ile) + 5 Leu-tRNA(Leu) + 17 Lys-tRNA(Lys) + 5 Met-tRNA(Met) + 4 Phe-tRNA(Phe) + 5 Pro-tRNA(Pro) + 6 Ser-tRNA(Ser) + 9 Thr-tRNA(Thr) + Trp-tRNA(Trp) + 5 Tyr-tRNA(Tyr) + 3 Val-tRNA(Val) => 458 H+ + 458 phosphate + 229 ADP + 229 GDP + 8 tRNA(Ala) + 3 tRNA(Arg) + 7 tRNA(Asn) + 5 tRNA(Asp) + 2 tRNA(Cys) + 3 tRNA(Gln) + 6 tRNA(Glu) + 12 tRNA(Gly) + 3 tRNA(His) + 5 tRNA(Ile) + 5 tRNA(Leu) + 17 tRNA(Lys) + 5 tRNA(Met) + 4 tRNA(Phe) + 5 tRNA(Pro) + 6 tRNA(Ser) + 9 tRNA(Thr) + tRNA(Trp) + 5 tRNA(Tyr) + 3 tRNA(Val) + YEL039C_peptide  (cytoplasm)

18302. r_YEL041W_peptide_translation
   1986 H2O + 993 ATP + 993 GTP + 23 Ala-tRNA(Ala) + 27 Arg-tRNA(Arg) + 27 Asn-tRNA(Asn) + 35 Asp-tRNA(Asp) + 10 Cys-tRNA(Cys) + 11 Gln-tRNA(Gln) + 33 Glu-tRNA(Glu) + 23 Gly-tRNA(Gly) + 9 His-tRNA(His) + 36 Ile-tRNA(Ile) + 42 Leu-tRNA(Leu) + 31 Lys-tRNA(Lys) + 12 Met-tRNA(Met) + 23 Phe-tRNA(Phe) + 20 Pro-tRNA(Pro) + 45 Ser-tRNA(Ser) + 34 Thr-tRNA(Thr) + 5 Trp-tRNA(Trp) + 13 Tyr-tRNA(Tyr) + 37 Val-tRNA(Val) => 1986 H+ + 1986 phosphate + 993 ADP + 993 GDP + 23 tRNA(Ala) + 27 tRNA(Arg) + 27 tRNA(Asn) + 35 tRNA(Asp) + 10 tRNA(Cys) + 11 tRNA(Gln) + 33 tRNA(Glu) + 23 tRNA(Gly) + 9 tRNA(His) + 36 tRNA(Ile) + 42 tRNA(Leu) + 31 tRNA(Lys) + 12 tRNA(Met) + 23 tRNA(Phe) + 20 tRNA(Pro) + 45 tRNA(Ser) + 34 tRNA(Thr) + 5 tRNA(Trp) + 13 tRNA(Tyr) + 37 tRNA(Val) + YEL041W_peptide  (cytoplasm)

18303. r_YEL042W_peptide_translation
   2078 H2O + 1039 ATP + 1039 GTP + 32 Ala-tRNA(Ala) + 15 Arg-tRNA(Arg) + 25 Asn-tRNA(Asn) + 34 Asp-tRNA(Asp) + 11 Cys-tRNA(Cys) + 14 Gln-tRNA(Gln) + 31 Glu-tRNA(Glu) + 38 Gly-tRNA(Gly) + 9 His-tRNA(His) + 32 Ile-tRNA(Ile) + 52 Leu-tRNA(Leu) + 35 Lys-tRNA(Lys) + 9 Met-tRNA(Met) + 24 Phe-tRNA(Phe) + 33 Pro-tRNA(Pro) + 43 Ser-tRNA(Ser) + 32 Thr-tRNA(Thr) + 4 Trp-tRNA(Trp) + 16 Tyr-tRNA(Tyr) + 30 Val-tRNA(Val) => 2078 H+ + 2078 phosphate + 1039 ADP + 1039 GDP + 32 tRNA(Ala) + 15 tRNA(Arg) + 25 tRNA(Asn) + 34 tRNA(Asp) + 11 tRNA(Cys) + 14 tRNA(Gln) + 31 tRNA(Glu) + 38 tRNA(Gly) + 9 tRNA(His) + 32 tRNA(Ile) + 52 tRNA(Leu) + 35 tRNA(Lys) + 9 tRNA(Met) + 24 tRNA(Phe) + 33 tRNA(Pro) + 43 tRNA(Ser) + 32 tRNA(Thr) + 4 tRNA(Trp) + 16 tRNA(Tyr) + 30 tRNA(Val) + YEL042W_peptide  (cytoplasm)

18304. r_YEL046C_peptide_translation
   1554 H2O + 777 ATP + 777 GTP + 36 Ala-tRNA(Ala) + 16 Arg-tRNA(Arg) + 15 Asn-tRNA(Asn) + 22 Asp-tRNA(Asp) + 7 Cys-tRNA(Cys) + 12 Gln-tRNA(Gln) + 25 Glu-tRNA(Glu) + 27 Gly-tRNA(Gly) + 12 His-tRNA(His) + 24 Ile-tRNA(Ile) + 35 Leu-tRNA(Leu) + 23 Lys-tRNA(Lys) + 14 Met-tRNA(Met) + 11 Phe-tRNA(Phe) + 17 Pro-tRNA(Pro) + 24 Ser-tRNA(Ser) + 21 Thr-tRNA(Thr) + 3 Trp-tRNA(Trp) + 17 Tyr-tRNA(Tyr) + 27 Val-tRNA(Val) => 1554 H+ + 1554 phosphate + 777 ADP + 777 GDP + 36 tRNA(Ala) + 16 tRNA(Arg) + 15 tRNA(Asn) + 22 tRNA(Asp) + 7 tRNA(Cys) + 12 tRNA(Gln) + 25 tRNA(Glu) + 27 tRNA(Gly) + 12 tRNA(His) + 24 tRNA(Ile) + 35 tRNA(Leu) + 23 tRNA(Lys) + 14 tRNA(Met) + 11 tRNA(Phe) + 17 tRNA(Pro) + 24 tRNA(Ser) + 21 tRNA(Thr) + 3 tRNA(Trp) + 17 tRNA(Tyr) + 27 tRNA(Val) + YEL046C_peptide  (cytoplasm)

18305. r_YEL047C_peptide_translation
   1886 H2O + 943 ATP + 943 GTP + 34 Ala-tRNA(Ala) + 17 Arg-tRNA(Arg) + 26 Asn-tRNA(Asn) + 25 Asp-tRNA(Asp) + 5 Cys-tRNA(Cys) + 16 Gln-tRNA(Gln) + 31 Glu-tRNA(Glu) + 42 Gly-tRNA(Gly) + 9 His-tRNA(His) + 25 Ile-tRNA(Ile) + 52 Leu-tRNA(Leu) + 33 Lys-tRNA(Lys) + 10 Met-tRNA(Met) + 17 Phe-tRNA(Phe) + 17 Pro-tRNA(Pro) + 34 Ser-tRNA(Ser) + 28 Thr-tRNA(Thr) + 2 Trp-tRNA(Trp) + 8 Tyr-tRNA(Tyr) + 40 Val-tRNA(Val) => 1886 H+ + 1886 phosphate + 943 ADP + 943 GDP + 34 tRNA(Ala) + 17 tRNA(Arg) + 26 tRNA(Asn) + 25 tRNA(Asp) + 5 tRNA(Cys) + 16 tRNA(Gln) + 31 tRNA(Glu) + 42 tRNA(Gly) + 9 tRNA(His) + 25 tRNA(Ile) + 52 tRNA(Leu) + 33 tRNA(Lys) + 10 tRNA(Met) + 17 tRNA(Phe) + 17 tRNA(Pro) + 34 tRNA(Ser) + 28 tRNA(Thr) + 2 tRNA(Trp) + 8 tRNA(Tyr) + 40 tRNA(Val) + YEL047C_peptide  (cytoplasm)

18306. r_YEL051W_peptide_translation
   1030 H2O + 515 ATP + 515 GTP + 22 Ala-tRNA(Ala) + 21 Arg-tRNA(Arg) + 10 Asn-tRNA(Asn) + 15 Asp-tRNA(Asp) + 17 Gln-tRNA(Gln) + 27 Glu-tRNA(Glu) + 13 Gly-tRNA(Gly) + His-tRNA(His) + 15 Ile-tRNA(Ile) + 20 Leu-tRNA(Leu) + 19 Lys-tRNA(Lys) + 7 Met-tRNA(Met) + 9 Phe-tRNA(Phe) + 4 Pro-tRNA(Pro) + 14 Ser-tRNA(Ser) + 16 Thr-tRNA(Thr) + 8 Tyr-tRNA(Tyr) + 19 Val-tRNA(Val) => 1030 H+ + 1030 phosphate + 515 ADP + 515 GDP + 22 tRNA(Ala) + 21 tRNA(Arg) + 10 tRNA(Asn) + 15 tRNA(Asp) + 17 tRNA(Gln) + 27 tRNA(Glu) + 13 tRNA(Gly) + tRNA(His) + 15 tRNA(Ile) + 20 tRNA(Leu) + 19 tRNA(Lys) + 7 tRNA(Met) + 9 tRNA(Phe) + 4 tRNA(Pro) + 14 tRNA(Ser) + 16 tRNA(Thr) + 8 tRNA(Tyr) + 19 tRNA(Val) + YEL051W_peptide  (cytoplasm)

18307. r_YEL058W_peptide_translation
   2234 H2O + 1117 ATP + 1117 GTP + 41 Ala-tRNA(Ala) + 20 Arg-tRNA(Arg) + 20 Asn-tRNA(Asn) + 39 Asp-tRNA(Asp) + 12 Cys-tRNA(Cys) + 21 Gln-tRNA(Gln) + 32 Glu-tRNA(Glu) + 31 Gly-tRNA(Gly) + 15 His-tRNA(His) + 25 Ile-tRNA(Ile) + 61 Leu-tRNA(Leu) + 37 Lys-tRNA(Lys) + 11 Met-tRNA(Met) + 26 Phe-tRNA(Phe) + 19 Pro-tRNA(Pro) + 43 Ser-tRNA(Ser) + 37 Thr-tRNA(Thr) + 3 Trp-tRNA(Trp) + 22 Tyr-tRNA(Tyr) + 43 Val-tRNA(Val) => 2234 H+ + 2234 phosphate + 1117 ADP + 1117 GDP + 41 tRNA(Ala) + 20 tRNA(Arg) + 20 tRNA(Asn) + 39 tRNA(Asp) + 12 tRNA(Cys) + 21 tRNA(Gln) + 32 tRNA(Glu) + 31 tRNA(Gly) + 15 tRNA(His) + 25 tRNA(Ile) + 61 tRNA(Leu) + 37 tRNA(Lys) + 11 tRNA(Met) + 26 tRNA(Phe) + 19 tRNA(Pro) + 43 tRNA(Ser) + 37 tRNA(Thr) + 3 tRNA(Trp) + 22 tRNA(Tyr) + 43 tRNA(Val) + YEL058W_peptide  (cytoplasm)

18308. r_YEL063C_peptide_translation
   2366 H2O + 1183 ATP + 1183 GTP + 50 Ala-tRNA(Ala) + 22 Arg-tRNA(Arg) + 20 Asn-tRNA(Asn) + 19 Asp-tRNA(Asp) + 5 Cys-tRNA(Cys) + 12 Gln-tRNA(Gln) + 28 Glu-tRNA(Glu) + 49 Gly-tRNA(Gly) + 8 His-tRNA(His) + 57 Ile-tRNA(Ile) + 46 Leu-tRNA(Leu) + 29 Lys-tRNA(Lys) + 14 Met-tRNA(Met) + 50 Phe-tRNA(Phe) + 25 Pro-tRNA(Pro) + 41 Ser-tRNA(Ser) + 38 Thr-tRNA(Thr) + 16 Trp-tRNA(Trp) + 21 Tyr-tRNA(Tyr) + 41 Val-tRNA(Val) => 2366 H+ + 2366 phosphate + 1183 ADP + 1183 GDP + 50 tRNA(Ala) + 22 tRNA(Arg) + 20 tRNA(Asn) + 19 tRNA(Asp) + 5 tRNA(Cys) + 12 tRNA(Gln) + 28 tRNA(Glu) + 49 tRNA(Gly) + 8 tRNA(His) + 57 tRNA(Ile) + 46 tRNA(Leu) + 29 tRNA(Lys) + 14 tRNA(Met) + 50 tRNA(Phe) + 25 tRNA(Pro) + 41 tRNA(Ser) + 38 tRNA(Thr) + 16 tRNA(Trp) + 21 tRNA(Tyr) + 41 tRNA(Val) + YEL063C_peptide  (cytoplasm)

18309. r_YEL066W_peptide_translation
   722 H2O + 361 ATP + 361 GTP + 14 Ala-tRNA(Ala) + 8 Arg-tRNA(Arg) + 8 Asn-tRNA(Asn) + 10 Asp-tRNA(Asp) + 3 Gln-tRNA(Gln) + 14 Glu-tRNA(Glu) + 9 Gly-tRNA(Gly) + 5 His-tRNA(His) + 5 Ile-tRNA(Ile) + 11 Leu-tRNA(Leu) + 16 Lys-tRNA(Lys) + 6 Met-tRNA(Met) + 7 Phe-tRNA(Phe) + 10 Pro-tRNA(Pro) + 5 Ser-tRNA(Ser) + 15 Thr-tRNA(Thr) + 5 Trp-tRNA(Trp) + 11 Tyr-tRNA(Tyr) + 18 Val-tRNA(Val) => 722 H+ + 722 phosphate + 361 ADP + 361 GDP + 14 tRNA(Ala) + 8 tRNA(Arg) + 8 tRNA(Asn) + 10 tRNA(Asp) + 3 tRNA(Gln) + 14 tRNA(Glu) + 9 tRNA(Gly) + 5 tRNA(His) + 5 tRNA(Ile) + 11 tRNA(Leu) + 16 tRNA(Lys) + 6 tRNA(Met) + 7 tRNA(Phe) + 10 tRNA(Pro) + 5 tRNA(Ser) + 15 tRNA(Thr) + 5 tRNA(Trp) + 11 tRNA(Tyr) + 18 tRNA(Val) + YEL066W_peptide  (cytoplasm)

18310. r_YEL069C_peptide_translation
   2262 H2O + 1131 ATP + 1131 GTP + 36 Ala-tRNA(Ala) + 19 Arg-tRNA(Arg) + 17 Asn-tRNA(Asn) + 21 Asp-tRNA(Asp) + 14 Cys-tRNA(Cys) + 13 Gln-tRNA(Gln) + 27 Glu-tRNA(Glu) + 53 Gly-tRNA(Gly) + 6 His-tRNA(His) + 48 Ile-tRNA(Ile) + 53 Leu-tRNA(Leu) + 29 Lys-tRNA(Lys) + 17 Met-tRNA(Met) + 40 Phe-tRNA(Phe) + 22 Pro-tRNA(Pro) + 44 Ser-tRNA(Ser) + 25 Thr-tRNA(Thr) + 13 Trp-tRNA(Trp) + 25 Tyr-tRNA(Tyr) + 43 Val-tRNA(Val) => 2262 H+ + 2262 phosphate + 1131 ADP + 1131 GDP + 36 tRNA(Ala) + 19 tRNA(Arg) + 17 tRNA(Asn) + 21 tRNA(Asp) + 14 tRNA(Cys) + 13 tRNA(Gln) + 27 tRNA(Glu) + 53 tRNA(Gly) + 6 tRNA(His) + 48 tRNA(Ile) + 53 tRNA(Leu) + 29 tRNA(Lys) + 17 tRNA(Met) + 40 tRNA(Phe) + 22 tRNA(Pro) + 44 tRNA(Ser) + 25 tRNA(Thr) + 13 tRNA(Trp) + 25 tRNA(Tyr) + 43 tRNA(Val) + YEL069C_peptide  (cytoplasm)

18311. r_YEL070W_peptide_translation
   2014 H2O + 1007 ATP + 1007 GTP + 36 Ala-tRNA(Ala) + 20 Arg-tRNA(Arg) + 18 Asn-tRNA(Asn) + 33 Asp-tRNA(Asp) + 7 Cys-tRNA(Cys) + 11 Gln-tRNA(Gln) + 33 Glu-tRNA(Glu) + 30 Gly-tRNA(Gly) + 13 His-tRNA(His) + 27 Ile-tRNA(Ile) + 47 Leu-tRNA(Leu) + 36 Lys-tRNA(Lys) + 21 Met-tRNA(Met) + 14 Phe-tRNA(Phe) + 31 Pro-tRNA(Pro) + 22 Ser-tRNA(Ser) + 32 Thr-tRNA(Thr) + 6 Trp-tRNA(Trp) + 24 Tyr-tRNA(Tyr) + 42 Val-tRNA(Val) => 2014 H+ + 2014 phosphate + 1007 ADP + 1007 GDP + 36 tRNA(Ala) + 20 tRNA(Arg) + 18 tRNA(Asn) + 33 tRNA(Asp) + 7 tRNA(Cys) + 11 tRNA(Gln) + 33 tRNA(Glu) + 30 tRNA(Gly) + 13 tRNA(His) + 27 tRNA(Ile) + 47 tRNA(Leu) + 36 tRNA(Lys) + 21 tRNA(Met) + 14 tRNA(Phe) + 31 tRNA(Pro) + 22 tRNA(Ser) + 32 tRNA(Thr) + 6 tRNA(Trp) + 24 tRNA(Tyr) + 42 tRNA(Val) + YEL070W_peptide  (cytoplasm)

18312. r_YEL071W_peptide_translation
   1990 H2O + 995 ATP + 995 GTP + 34 Ala-tRNA(Ala) + 17 Arg-tRNA(Arg) + 32 Asn-tRNA(Asn) + 35 Asp-tRNA(Asp) + 6 Cys-tRNA(Cys) + 12 Gln-tRNA(Gln) + 26 Glu-tRNA(Glu) + 36 Gly-tRNA(Gly) + 14 His-tRNA(His) + 30 Ile-tRNA(Ile) + 47 Leu-tRNA(Leu) + 40 Lys-tRNA(Lys) + 12 Met-tRNA(Met) + 24 Phe-tRNA(Phe) + 20 Pro-tRNA(Pro) + 34 Ser-tRNA(Ser) + 20 Thr-tRNA(Thr) + 3 Trp-tRNA(Trp) + 19 Tyr-tRNA(Tyr) + 36 Val-tRNA(Val) => 1990 H+ + 1990 phosphate + 995 ADP + 995 GDP + 34 tRNA(Ala) + 17 tRNA(Arg) + 32 tRNA(Asn) + 35 tRNA(Asp) + 6 tRNA(Cys) + 12 tRNA(Gln) + 26 tRNA(Glu) + 36 tRNA(Gly) + 14 tRNA(His) + 30 tRNA(Ile) + 47 tRNA(Leu) + 40 tRNA(Lys) + 12 tRNA(Met) + 24 tRNA(Phe) + 20 tRNA(Pro) + 34 tRNA(Ser) + 20 tRNA(Thr) + 3 tRNA(Trp) + 19 tRNA(Tyr) + 36 tRNA(Val) + YEL071W_peptide  (cytoplasm)

18313. r_YER003C_peptide_translation
   1722 H2O + 861 ATP + 861 GTP + 32 Ala-tRNA(Ala) + 15 Arg-tRNA(Arg) + 22 Asn-tRNA(Asn) + 31 Asp-tRNA(Asp) + 5 Cys-tRNA(Cys) + 19 Gln-tRNA(Gln) + 31 Glu-tRNA(Glu) + 24 Gly-tRNA(Gly) + 11 His-tRNA(His) + 26 Ile-tRNA(Ile) + 36 Leu-tRNA(Leu) + 37 Lys-tRNA(Lys) + 11 Met-tRNA(Met) + 25 Phe-tRNA(Phe) + 28 Pro-tRNA(Pro) + 30 Ser-tRNA(Ser) + 13 Thr-tRNA(Thr) + 2 Trp-tRNA(Trp) + 11 Tyr-tRNA(Tyr) + 21 Val-tRNA(Val) => 1722 H+ + 1722 phosphate + 861 ADP + 861 GDP + 32 tRNA(Ala) + 15 tRNA(Arg) + 22 tRNA(Asn) + 31 tRNA(Asp) + 5 tRNA(Cys) + 19 tRNA(Gln) + 31 tRNA(Glu) + 24 tRNA(Gly) + 11 tRNA(His) + 26 tRNA(Ile) + 36 tRNA(Leu) + 37 tRNA(Lys) + 11 tRNA(Met) + 25 tRNA(Phe) + 28 tRNA(Pro) + 30 tRNA(Ser) + 13 tRNA(Thr) + 2 tRNA(Trp) + 11 tRNA(Tyr) + 21 tRNA(Val) + YER003C_peptide  (cytoplasm)

18314. r_YER005W_peptide_translation
   2526 H2O + 1263 ATP + 1263 GTP + 33 Ala-tRNA(Ala) + 35 Arg-tRNA(Arg) + 36 Asn-tRNA(Asn) + 49 Asp-tRNA(Asp) + 11 Cys-tRNA(Cys) + 24 Gln-tRNA(Gln) + 33 Glu-tRNA(Glu) + 42 Gly-tRNA(Gly) + 17 His-tRNA(His) + 40 Ile-tRNA(Ile) + 57 Leu-tRNA(Leu) + 35 Lys-tRNA(Lys) + 14 Met-tRNA(Met) + 45 Phe-tRNA(Phe) + 26 Pro-tRNA(Pro) + 57 Ser-tRNA(Ser) + 27 Thr-tRNA(Thr) + 11 Trp-tRNA(Trp) + 18 Tyr-tRNA(Tyr) + 21 Val-tRNA(Val) => 2526 H+ + 2526 phosphate + 1263 ADP + 1263 GDP + 33 tRNA(Ala) + 35 tRNA(Arg) + 36 tRNA(Asn) + 49 tRNA(Asp) + 11 tRNA(Cys) + 24 tRNA(Gln) + 33 tRNA(Glu) + 42 tRNA(Gly) + 17 tRNA(His) + 40 tRNA(Ile) + 57 tRNA(Leu) + 35 tRNA(Lys) + 14 tRNA(Met) + 45 tRNA(Phe) + 26 tRNA(Pro) + 57 tRNA(Ser) + 27 tRNA(Thr) + 11 tRNA(Trp) + 18 tRNA(Tyr) + 21 tRNA(Val) + YER005W_peptide  (cytoplasm)

18315. r_YER010C_peptide_translation
   942 H2O + 471 ATP + 471 GTP + 14 Ala-tRNA(Ala) + 9 Arg-tRNA(Arg) + 13 Asn-tRNA(Asn) + 15 Asp-tRNA(Asp) + 3 Cys-tRNA(Cys) + 12 Gln-tRNA(Gln) + 6 Glu-tRNA(Glu) + 16 Gly-tRNA(Gly) + 4 His-tRNA(His) + 21 Ile-tRNA(Ile) + 19 Leu-tRNA(Leu) + 12 Lys-tRNA(Lys) + 4 Met-tRNA(Met) + 7 Phe-tRNA(Phe) + 16 Pro-tRNA(Pro) + 17 Ser-tRNA(Ser) + 15 Thr-tRNA(Thr) + 10 Tyr-tRNA(Tyr) + 22 Val-tRNA(Val) => 942 H+ + 942 phosphate + 471 ADP + 471 GDP + 14 tRNA(Ala) + 9 tRNA(Arg) + 13 tRNA(Asn) + 15 tRNA(Asp) + 3 tRNA(Cys) + 12 tRNA(Gln) + 6 tRNA(Glu) + 16 tRNA(Gly) + 4 tRNA(His) + 21 tRNA(Ile) + 19 tRNA(Leu) + 12 tRNA(Lys) + 4 tRNA(Met) + 7 tRNA(Phe) + 16 tRNA(Pro) + 17 tRNA(Ser) + 15 tRNA(Thr) + 10 tRNA(Tyr) + 22 tRNA(Val) + YER010C_peptide  (cytoplasm)

18316. r_YER014W_peptide_translation
   2162 H2O + 1081 ATP + 1081 GTP + 23 Ala-tRNA(Ala) + 24 Arg-tRNA(Arg) + 37 Asn-tRNA(Asn) + 33 Asp-tRNA(Asp) + 7 Cys-tRNA(Cys) + 16 Gln-tRNA(Gln) + 22 Glu-tRNA(Glu) + 46 Gly-tRNA(Gly) + 7 His-tRNA(His) + 32 Ile-tRNA(Ile) + 61 Leu-tRNA(Leu) + 48 Lys-tRNA(Lys) + 15 Met-tRNA(Met) + 20 Phe-tRNA(Phe) + 27 Pro-tRNA(Pro) + 38 Ser-tRNA(Ser) + 31 Thr-tRNA(Thr) + 4 Trp-tRNA(Trp) + 15 Tyr-tRNA(Tyr) + 34 Val-tRNA(Val) => 2162 H+ + 2162 phosphate + 1081 ADP + 1081 GDP + 23 tRNA(Ala) + 24 tRNA(Arg) + 37 tRNA(Asn) + 33 tRNA(Asp) + 7 tRNA(Cys) + 16 tRNA(Gln) + 22 tRNA(Glu) + 46 tRNA(Gly) + 7 tRNA(His) + 32 tRNA(Ile) + 61 tRNA(Leu) + 48 tRNA(Lys) + 15 tRNA(Met) + 20 tRNA(Phe) + 27 tRNA(Pro) + 38 tRNA(Ser) + 31 tRNA(Thr) + 4 tRNA(Trp) + 15 tRNA(Tyr) + 34 tRNA(Val) + YER014W_peptide  (cytoplasm)

18317. r_YER015W_peptide_translation
   2982 H2O + 1491 ATP + 1491 GTP + 48 Ala-tRNA(Ala) + 35 Arg-tRNA(Arg) + 36 Asn-tRNA(Asn) + 43 Asp-tRNA(Asp) + 13 Cys-tRNA(Cys) + 17 Gln-tRNA(Gln) + 45 Glu-tRNA(Glu) + 43 Gly-tRNA(Gly) + 13 His-tRNA(His) + 51 Ile-tRNA(Ile) + 78 Leu-tRNA(Leu) + 55 Lys-tRNA(Lys) + 13 Met-tRNA(Met) + 42 Phe-tRNA(Phe) + 38 Pro-tRNA(Pro) + 54 Ser-tRNA(Ser) + 47 Thr-tRNA(Thr) + 5 Trp-tRNA(Trp) + 25 Tyr-tRNA(Tyr) + 44 Val-tRNA(Val) => 2982 H+ + 2982 phosphate + 1491 ADP + 1491 GDP + 48 tRNA(Ala) + 35 tRNA(Arg) + 36 tRNA(Asn) + 43 tRNA(Asp) + 13 tRNA(Cys) + 17 tRNA(Gln) + 45 tRNA(Glu) + 43 tRNA(Gly) + 13 tRNA(His) + 51 tRNA(Ile) + 78 tRNA(Leu) + 55 tRNA(Lys) + 13 tRNA(Met) + 42 tRNA(Phe) + 38 tRNA(Pro) + 54 tRNA(Ser) + 47 tRNA(Thr) + 5 tRNA(Trp) + 25 tRNA(Tyr) + 44 tRNA(Val) + YER015W_peptide  (cytoplasm)

18318. r_YER019W_peptide_translation
   1914 H2O + 957 ATP + 957 GTP + 40 Ala-tRNA(Ala) + 29 Arg-tRNA(Arg) + 16 Asn-tRNA(Asn) + 27 Asp-tRNA(Asp) + 10 Cys-tRNA(Cys) + 20 Gln-tRNA(Gln) + 25 Glu-tRNA(Glu) + 27 Gly-tRNA(Gly) + 16 His-tRNA(His) + 32 Ile-tRNA(Ile) + 50 Leu-tRNA(Leu) + 23 Lys-tRNA(Lys) + 7 Met-tRNA(Met) + 21 Phe-tRNA(Phe) + 17 Pro-tRNA(Pro) + 39 Ser-tRNA(Ser) + 27 Thr-tRNA(Thr) + 10 Trp-tRNA(Trp) + 18 Tyr-tRNA(Tyr) + 24 Val-tRNA(Val) => 1914 H+ + 1914 phosphate + 957 ADP + 957 GDP + 40 tRNA(Ala) + 29 tRNA(Arg) + 16 tRNA(Asn) + 27 tRNA(Asp) + 10 tRNA(Cys) + 20 tRNA(Gln) + 25 tRNA(Glu) + 27 tRNA(Gly) + 16 tRNA(His) + 32 tRNA(Ile) + 50 tRNA(Leu) + 23 tRNA(Lys) + 7 tRNA(Met) + 21 tRNA(Phe) + 17 tRNA(Pro) + 39 tRNA(Ser) + 27 tRNA(Thr) + 10 tRNA(Trp) + 18 tRNA(Tyr) + 24 tRNA(Val) + YER019W_peptide  (cytoplasm)

18319. r_YER023W_peptide_translation
   1150 H2O + 575 ATP + 575 GTP + 28 Ala-tRNA(Ala) + 2 Arg-tRNA(Arg) + 9 Asn-tRNA(Asn) + 7 Asp-tRNA(Asp) + 7 Cys-tRNA(Cys) + 11 Gln-tRNA(Gln) + 23 Glu-tRNA(Glu) + 26 Gly-tRNA(Gly) + 4 His-tRNA(His) + 13 Ile-tRNA(Ile) + 28 Leu-tRNA(Leu) + 22 Lys-tRNA(Lys) + 10 Met-tRNA(Met) + 4 Phe-tRNA(Phe) + 12 Pro-tRNA(Pro) + 23 Ser-tRNA(Ser) + 18 Thr-tRNA(Thr) + Trp-tRNA(Trp) + 9 Tyr-tRNA(Tyr) + 30 Val-tRNA(Val) => 1150 H+ + 1150 phosphate + 575 ADP + 575 GDP + 28 tRNA(Ala) + 2 tRNA(Arg) + 9 tRNA(Asn) + 7 tRNA(Asp) + 7 tRNA(Cys) + 11 tRNA(Gln) + 23 tRNA(Glu) + 26 tRNA(Gly) + 4 tRNA(His) + 13 tRNA(Ile) + 28 tRNA(Leu) + 22 tRNA(Lys) + 10 tRNA(Met) + 4 tRNA(Phe) + 12 tRNA(Pro) + 23 tRNA(Ser) + 18 tRNA(Thr) + tRNA(Trp) + 9 tRNA(Tyr) + 30 tRNA(Val) + YER023W_peptide  (cytoplasm)

18320. r_YER024W_peptide_translation
   3698 H2O + 1849 ATP + 1849 GTP + 50 Ala-tRNA(Ala) + 48 Arg-tRNA(Arg) + 51 Asn-tRNA(Asn) + 75 Asp-tRNA(Asp) + 9 Cys-tRNA(Cys) + 35 Gln-tRNA(Gln) + 49 Glu-tRNA(Glu) + 50 Gly-tRNA(Gly) + 27 His-tRNA(His) + 57 Ile-tRNA(Ile) + 82 Leu-tRNA(Leu) + 58 Lys-tRNA(Lys) + 15 Met-tRNA(Met) + 39 Phe-tRNA(Phe) + 39 Pro-tRNA(Pro) + 94 Ser-tRNA(Ser) + 62 Thr-tRNA(Thr) + 7 Trp-tRNA(Trp) + 25 Tyr-tRNA(Tyr) + 52 Val-tRNA(Val) => 3698 H+ + 3698 phosphate + 1849 ADP + 1849 GDP + 50 tRNA(Ala) + 48 tRNA(Arg) + 51 tRNA(Asn) + 75 tRNA(Asp) + 9 tRNA(Cys) + 35 tRNA(Gln) + 49 tRNA(Glu) + 50 tRNA(Gly) + 27 tRNA(His) + 57 tRNA(Ile) + 82 tRNA(Leu) + 58 tRNA(Lys) + 15 tRNA(Met) + 39 tRNA(Phe) + 39 tRNA(Pro) + 94 tRNA(Ser) + 62 tRNA(Thr) + 7 tRNA(Trp) + 25 tRNA(Tyr) + 52 tRNA(Val) + YER024W_peptide  (cytoplasm)

18321. r_YER026C_peptide_translation
   1110 H2O + 555 ATP + 555 GTP + 19 Ala-tRNA(Ala) + 14 Arg-tRNA(Arg) + 9 Asn-tRNA(Asn) + 18 Asp-tRNA(Asp) + 5 Cys-tRNA(Cys) + 7 Gln-tRNA(Gln) + 11 Glu-tRNA(Glu) + 19 Gly-tRNA(Gly) + 9 His-tRNA(His) + 19 Ile-tRNA(Ile) + 27 Leu-tRNA(Leu) + 9 Lys-tRNA(Lys) + 12 Met-tRNA(Met) + 26 Phe-tRNA(Phe) + 14 Pro-tRNA(Pro) + 21 Ser-tRNA(Ser) + 16 Thr-tRNA(Thr) + 6 Tyr-tRNA(Tyr) + 16 Val-tRNA(Val) => 1110 H+ + 1110 phosphate + 555 ADP + 555 GDP + 19 tRNA(Ala) + 14 tRNA(Arg) + 9 tRNA(Asn) + 18 tRNA(Asp) + 5 tRNA(Cys) + 7 tRNA(Gln) + 11 tRNA(Glu) + 19 tRNA(Gly) + 9 tRNA(His) + 19 tRNA(Ile) + 27 tRNA(Leu) + 9 tRNA(Lys) + 12 tRNA(Met) + 26 tRNA(Phe) + 14 tRNA(Pro) + 21 tRNA(Ser) + 16 tRNA(Thr) + 6 tRNA(Tyr) + 16 tRNA(Val) + YER026C_peptide  (cytoplasm)

18322. r_YER037W_peptide_translation
   1290 H2O + 645 ATP + 645 GTP + 11 Ala-tRNA(Ala) + 11 Arg-tRNA(Arg) + 18 Asn-tRNA(Asn) + 26 Asp-tRNA(Asp) + 3 Cys-tRNA(Cys) + 19 Gln-tRNA(Gln) + 25 Glu-tRNA(Glu) + 11 Gly-tRNA(Gly) + 7 His-tRNA(His) + 28 Ile-tRNA(Ile) + 34 Leu-tRNA(Leu) + 29 Lys-tRNA(Lys) + 7 Met-tRNA(Met) + 17 Phe-tRNA(Phe) + 12 Pro-tRNA(Pro) + 22 Ser-tRNA(Ser) + 10 Thr-tRNA(Thr) + 4 Trp-tRNA(Trp) + 15 Tyr-tRNA(Tyr) + 13 Val-tRNA(Val) => 1290 H+ + 1290 phosphate + 645 ADP + 645 GDP + 11 tRNA(Ala) + 11 tRNA(Arg) + 18 tRNA(Asn) + 26 tRNA(Asp) + 3 tRNA(Cys) + 19 tRNA(Gln) + 25 tRNA(Glu) + 11 tRNA(Gly) + 7 tRNA(His) + 28 tRNA(Ile) + 34 tRNA(Leu) + 29 tRNA(Lys) + 7 tRNA(Met) + 17 tRNA(Phe) + 12 tRNA(Pro) + 22 tRNA(Ser) + 10 tRNA(Thr) + 4 tRNA(Trp) + 15 tRNA(Tyr) + 13 tRNA(Val) + YER037W_peptide  (cytoplasm)

18323. r_YER042W_peptide_translation
   742 H2O + 371 ATP + 371 GTP + 10 Ala-tRNA(Ala) + 7 Arg-tRNA(Arg) + 7 Asn-tRNA(Asn) + 14 Asp-tRNA(Asp) + 5 Cys-tRNA(Cys) + 6 Gln-tRNA(Gln) + 12 Glu-tRNA(Glu) + 11 Gly-tRNA(Gly) + 5 His-tRNA(His) + 10 Ile-tRNA(Ile) + 13 Leu-tRNA(Leu) + 18 Lys-tRNA(Lys) + 4 Met-tRNA(Met) + 7 Phe-tRNA(Phe) + 9 Pro-tRNA(Pro) + 13 Ser-tRNA(Ser) + 11 Thr-tRNA(Thr) + 3 Trp-tRNA(Trp) + 12 Tyr-tRNA(Tyr) + 8 Val-tRNA(Val) => 742 H+ + 742 phosphate + 371 ADP + 371 GDP + 10 tRNA(Ala) + 7 tRNA(Arg) + 7 tRNA(Asn) + 14 tRNA(Asp) + 5 tRNA(Cys) + 6 tRNA(Gln) + 12 tRNA(Glu) + 11 tRNA(Gly) + 5 tRNA(His) + 10 tRNA(Ile) + 13 tRNA(Leu) + 18 tRNA(Lys) + 4 tRNA(Met) + 7 tRNA(Phe) + 9 tRNA(Pro) + 13 tRNA(Ser) + 11 tRNA(Thr) + 3 tRNA(Trp) + 12 tRNA(Tyr) + 8 tRNA(Val) + YER042W_peptide  (cytoplasm)